Drug metabolism - cytochrome P450 in Lacticaseibacillus casei 21/1
Subsystem of Lactobacillus casei 21/1 (Tjmoutinho/Lactobacillus), a genome-scale metabolic model of Lacticaseibacillus casei 21/1. It holds 3 reactions and 2 genes.
The model file names no subsystems; reactions are grouped by the subsystem or pathway that their identifiers have in BiGG, VMH, KEGG or MetaCyc, so a group may be only a fragment of its pathway.

reaction | equation | compartment | EC | gene rule | PMID
rxn11838_c: 4-hydroxy-5-phenyltetrahydro-1,3-oxazin-2-one:NAD+ oxidoreductase | NAD + 4-Hydroxy-5-phenyltetrahydro-1,3-oxazin-2-one <=> NADH + H+ + 5-Phenyl-1,3-oxazinane-2,4-dione | cytosol | 1.1.1.1 | 1051651_._3_._peg_._2296 or 1051651_._3_._peg_._791 | -
rxn11809_c: alcophosphamide:NAD+ oxidoreductase | NADH + H+ + Aldophosphamide <=> NAD + Alcophosphamide | cytosol | 1.1.1.1 | 1051651_._3_._peg_._2296 or 1051651_._3_._peg_._791 | -
rxn11834_c: 2-phenyl-1,3-propanediol monocarbamate:NAD+ oxidoreductase | NAD + 2-Phenyl-1,3-propanediol monocarbamate <=> NADH + H+ + 3-Carbamoyl-2-phenylpropionaldehyde | cytosol | 1.1.1.1 | 1051651_._3_._peg_._2296 or 1051651_._3_._peg_._791 | -

Genes: 1051651_._3_._peg_._2296, 1051651_._3_._peg_._791